Model Exported from COBRA Toolbox (hongzhonglu/yeast_GEM_multi_omics_analysis), a genome-scale metabolic model of Saccharomyces cerevisiae S288C: subsystems with one or two reactions

1. 8-amino-7-oxononanoate synthase
   H+ + L-alanine + pimeloyl-CoA -> 8-amino-7-oxononanoate + CO2 + CoA  (cytoplasm)
   Note: model.S(601,77) curated (PR #222)
Subsystem: Biotin metabolism

1. soluble fumarate reductase
   FADH2 + fumarate <-> FAD + H+ + succinate  (cytoplasm)
   Genes: FRD1
   Note: model.S(601,351) curated (PR #222)
2. fumarate reductase (FMN)
   FMNH2 + fumarate <-> FMN + H+ + succinate  (cytoplasm)
   Genes: FRD1
   Note: MetaNetX ID curated (PR #220) | alternative MetaNetX ID MNXR99636 (PR #220) | model.S(601,767) curated (PR #222)
Subsystem: Cellular response to anaerobic conditions

1. spontaneous cis-aconitate(3-) to trans-aconitate
   cis-aconitate <-> trans-aconitate  (cytoplasm)
2. spontaneous cis-aconitate(3-) to trans-aconitate
   cis-aconitate <-> trans-aconitate  (cytoplasm)
Subsystem: C5-branched dibasic acid metabolism

1. methylglyoxal synthase
   dihydroxyacetone phosphate -> methylglyoxal + phosphate  (cytoplasm)
Subsystem: Propanoate metabolism

1. IPC synthase (PI (1-18:1, 2-18:1) ceramide-1 (C26))
   ceramide-1 (C26) + 1-phosphatidyl-1D-myo-inositol (1-18:1, 2-18:1) -> inositol-P-ceramide A (C26) + diglyceride (1-18:1, 2-18:1)  (cytoplasm)
   Genes: KEI1 and AUR1
2. IPC synthase (PI (1-18:0, 2-16:1) ceramide-3 (C26))
   ceramide-3 (C26) + 1-phosphatidyl-1D-myo-inositol (1-18:0, 2-16:1) -> inositol-P-ceramide C (C26) + diglyceride (1-18:0, 2-16:1)  (cytoplasm)
   Genes: KEI1 and AUR1
Subsystem: Sphingoglycolipid metabolism

1. superoxide:superoxide oxidoreductase
   2 H+ + 2 superoxide -> hydrogen peroxide + oxygen  (cytoplasm)
   Genes: SOD2
   Note: added after new annotation (PR #142) | rxnDirection curated (PR #227)
2. superoxide:superoxide oxidoreductase
   2 H+ + 2 superoxide -> hydrogen peroxide + oxygen  (cytoplasm)
   Genes: SOD1
   Note: added after new annotation (PR #142) | rxnDirection curated (PR #227)
Subsystem: Superoxide metabolism

1. Zinc transporter YKE4
   Zn(2+) (s_4026) <-> Zn(2+) (s_4027)  (cytoplasm)
   Genes: ZRC1 or COT1
   Note: added after new annotation (PR #142)
Subsystem: Transport [m, v]

1. Benzil reductase ((S)-benzoin forming) IRC24 (EC 1.1.1.320) (Increased recombination centers protein 24)
   NADP(+) + (S)-benzoin <-> H+ + NADPH + benzil  (cytoplasm)
   Genes: IRC24
   Note: added after new annotation (PR #142)
Subsystem: Other

1. D-Glucuronolactone:NAD+ oxidoreductase
   2 H2O + NAD + D-Glucuronolactone -> 3 H+ + NADH + D-Glucarate  (cytoplasm)
   Genes: HFD1
   Note: added after new annotation (PR #142) | rxnDirection curated (PR #227)
2. 4-Trimethylammoniobutanal:NAD+ 1-oxidoreductase; 4-Trimethylammoniobutanal:NAD+ oxidoreductase
   H2O + NAD + 4-Trimethylammoniobutanal <-> 2 H+ + NADH + 4-Trimethylammoniobutanoate  (cytoplasm)
   Genes: HFD1
   Note: added after new annotation (PR #142) | model.S(601,3658) curated (PR #222)
Subsystem: Ascorbate and aldarate metabolism

1. farnesal:NAD+ oxidoreductase
   H2O + NAD + 2-trans,6-trans-Farnesal <-> 2 H+ + NADH + Farnesoic acid  (cytoplasm)
   Genes: HFD1
   Note: added after new annotation (PR #142) | model.S(601,3668) curated (PR #222)
Subsystem: Insect hormone biosynthesis

1. protein N6-(octanoyl)lysine:sulfur sulfurtransferase
   2 S-adenosyl-L-methionine + Protein N6-(octanoyl)lysine + 2 Sulfur donor <-> 2 L-methionine + Protein N6-(lipoyl)lysine + 2 5'-Deoxyadenosine  (cytoplasm)
   Genes: LIP5
   Note: added after new annotation (PR #142)
2. octanoyl-[acp]:sulfur sulfurtransferase
   octanoyl-ACP + 2 S-adenosyl-L-methionine + 2 Sulfur donor <-> 2 L-methionine + Lipoyl-[acp] + 2 5'-Deoxyadenosine  (cytoplasm)
   Genes: LIP5
   Note: added after new annotation (PR #142)
Subsystem: Lipoic acid metabolism

1. alkaline phosphatase
   H2O + cysteamine S-phosphate -> phosphate + cysteamine  (cytoplasm)
2. Cysteamine:oxygen oxidoreductase
   oxygen + cysteamine -> H+ + hypotaurine  (cytoplasm)
Subsystem: Taurine and hypotaurine metabolism